eciCHO3595_unblocked (LewisLabUCSD/iCHO3K): Transport, extracellular (part 8 of 12)
Organism: an organism or community that the file does not name
1806 reactions and 316 genes.
The model file names no subsystems; reactions are grouped by the subsystem or pathway that their identifiers have in BiGG, VMH, KEGG or MetaCyc, so a group may be only a fragment of its pathway.

1065. Resistance-Nodulation-Cell Division (RND) TCDB:2.A.60.1.14
   reduced glutathione [cytosol] + bicarbonate [cytosol] + triiodothyronine [extracellular space] <=> bicarbonate [extracellular space] + reduced glutathione [extracellular space] + triiodothyronine [cytosol]
   Genes: G_100771780

1066. Resistance-Nodulation-Cell Division (RND) TCDB:2.A.60.1.14
   reduced glutathione [cytosol] + bicarbonate [cytosol] + prostaglandin e2 [extracellular space] <=> bicarbonate [extracellular space] + reduced glutathione [extracellular space] + prostaglandin e2 [cytosol]
   Genes: G_100771780

1067. Resistance-Nodulation-Cell Division (RND) TCDB:2.A.60.1.5
   reduced glutathione [cytosol] + bicarbonate [cytosol] + leukotriene c4 er [extracellular space] <=> bicarbonate [extracellular space] + reduced glutathione [extracellular space] + leukotriene c4 er [cytosol]
   Genes: G_100774298

1068. Resistance-Nodulation-Cell Division (RND) TCDB:2.A.60.1.5
   reduced glutathione [cytosol] + bicarbonate [cytosol] + leukotriene e4 cytosol [extracellular space] <=> bicarbonate [extracellular space] + reduced glutathione [extracellular space] + leukotriene e4 cytosol [cytosol]
   Genes: G_100774298

1069. Resistance-Nodulation-Cell Division (RND) TCDB:2.A.60.1.14
   reduced glutathione [cytosol] + bicarbonate [cytosol] + histamine extracellular [extracellular space] <=> histamine extracellular [cytosol] + bicarbonate [extracellular space] + reduced glutathione [extracellular space]
   Genes: G_100771780

1070. Resistance-Nodulation-Cell Division (RND) TCDB:2.A.60.1.14
   reduced glutathione [cytosol] + bicarbonate [cytosol] + norepinephrine [extracellular space] <=> bicarbonate [extracellular space] + reduced glutathione [extracellular space] + norepinephrine [cytosol]
   Genes: G_100771780

1071. Resistance-Nodulation-Cell Division (RND) TCDB:2.A.60.1.2
   reduced glutathione [cytosol] + bicarbonate [cytosol] + arachidonic acid [extracellular space] <=> bicarbonate [extracellular space] + reduced glutathione [extracellular space] + arachidonic acid [cytosol]
   Genes: G_100771580

1072. Transport of Arachidonic acid
   arachidonic acid [extracellular space] <=> arachidonic acid [cytosol]
   Genes: G_100774029

1073. fatty acid electroneutral transport
   sodium [cytosol] + arachidonic acid [cytosol] <=> sodium [extracellular space] + arachidonic acid [extracellular space]
   Genes: G_100765567

1074. Arachidonate (N-C18:1) Transport by FATP
   atp c10h12n5o13p3 [cytosol] + CoA [cytosol] + arachidonic acid [extracellular space] => amp c10h12n5o7p [cytosol] + diphosphate [cytosol] + c20:4-coa [cytosol]
   Genes: G_100774950 or G_100765865 or G_100765055

1075. ATP-binding Cassette (ABC) TCDB:3.A.1.211.1
   atp c10h12n5o13p3 [cytosol] + h2o [cytosol] + arachidonic acid [cytosol] => H+ [cytosol] + phosphate [cytosol] + adp c10h12n5o10p2 [cytosol] + arachidonic acid [extracellular space]
   Genes: G_100761226

1076. Resistance-Nodulation-Cell Division (RND) TCDB:2.A.60.1.2
   reduced glutathione [cytosol] + bicarbonate [cytosol] + leukotriene d4 er [extracellular space] <=> bicarbonate [extracellular space] + reduced glutathione [extracellular space] + leukotriene d4 er [cytosol]
   Genes: G_100771580

1077. Resistance-Nodulation-Cell Division (RND) TCDB:2.A.60.1.2
   reduced glutathione [cytosol] + bicarbonate [cytosol] + w-hydroxyl arachidonic acid [extracellular space] <=> bicarbonate [extracellular space] + reduced glutathione [extracellular space] + w-hydroxyl arachidonic acid [cytosol]
   Genes: G_100771580

1078. Resistance-Nodulation-Cell Division (RND) TCDB:2.A.60.1.2
   reduced glutathione [cytosol] + bicarbonate [cytosol] + leukotriene a4 cytosol [extracellular space] <=> bicarbonate [extracellular space] + reduced glutathione [extracellular space] + leukotriene a4 cytosol [cytosol]
   Genes: G_100771580

1079. Resistance-Nodulation-Cell Division (RND) TCDB:2.A.60.1.2
   reduced glutathione [cytosol] + bicarbonate [cytosol] + leukotriene b4(1-) [extracellular space] <=> bicarbonate [extracellular space] + reduced glutathione [extracellular space] + 5,12-dihydroxy-6,8,10,14-eicosatetraenoic acid [cytosol]
   Genes: G_100771580

1080. Resistance-Nodulation-Cell Division (RND) TCDB:2.A.60.1.2
   reduced glutathione [cytosol] + bicarbonate [cytosol] + leukotriene f4 cytosol [extracellular space] <=> bicarbonate [extracellular space] + reduced glutathione [extracellular space] + leukotriene f4 cytosol [cytosol]
   Genes: G_100771580

1081. Resistance-Nodulation-Cell Division (RND) TCDB:2.A.60.1.2
   reduced glutathione [cytosol] + bicarbonate [cytosol] + prostaglandin a1(1-) [extracellular space] <=> bicarbonate [extracellular space] + reduced glutathione [extracellular space] + prostaglandin a1(1-) [cytosol]
   Genes: G_100771580

1082. Organic anion transporter 5 Utilized transport
   prostaglandin a1(1-) [extracellular space] <=> prostaglandin a1(1-) [cytosol]

1083. Resistance-Nodulation-Cell Division (RND) TCDB:2.A.60.1.2
   reduced glutathione [cytosol] + bicarbonate [cytosol] + prostaglandin a2 [extracellular space] <=> bicarbonate [extracellular space] + reduced glutathione [extracellular space] + prostaglandin a2 [cytosol]
   Genes: G_100771580

1084. Resistance-Nodulation-Cell Division (RND) TCDB:2.A.60.1.2
   reduced glutathione [cytosol] + bicarbonate [cytosol] + prostaglandin-b1 [extracellular space] <=> bicarbonate [extracellular space] + reduced glutathione [extracellular space] + prostaglandin-b1 [cytosol]
   Genes: G_100771580

1085. Resistance-Nodulation-Cell Division (RND) TCDB:2.A.60.1.2
   reduced glutathione [cytosol] + bicarbonate [cytosol] + prostaglandin-b2 [extracellular space] <=> bicarbonate [extracellular space] + reduced glutathione [extracellular space] + prostaglandin-b2 [cytosol]
   Genes: G_100771580

1086. Resistance-Nodulation-Cell Division (RND) TCDB:2.A.60.1.2
   reduced glutathione [cytosol] + bicarbonate [cytosol] + prostaglandin c1(1-) [extracellular space] <=> bicarbonate [extracellular space] + reduced glutathione [extracellular space] + prostaglandin c1(1-) [cytosol]
   Genes: G_100771580

1087. Organic anion transporter 5 Utilized transport
   prostaglandin c1(1-) [extracellular space] <=> prostaglandin c1(1-) [cytosol]

1088. Resistance-Nodulation-Cell Division (RND) TCDB:2.A.60.1.2
   reduced glutathione [cytosol] + bicarbonate [cytosol] + prostaglandin c2 [extracellular space] <=> bicarbonate [extracellular space] + reduced glutathione [extracellular space] + prostaglandin c2 [cytosol]
   Genes: G_100771580

1089. Resistance-Nodulation-Cell Division (RND) TCDB:2.A.60.1.2
   reduced glutathione [cytosol] + bicarbonate [cytosol] + prostaglandin-d1 [extracellular space] <=> bicarbonate [extracellular space] + reduced glutathione [extracellular space] + prostaglandin-d1 [cytosol]
   Genes: G_100771580

1090. Organic anion transporter 5 Utilized transport
   prostaglandin-d1 [extracellular space] <=> prostaglandin-d1 [cytosol]

1091. Resistance-Nodulation-Cell Division (RND) TCDB:2.A.60.1.2
   reduced glutathione [cytosol] + bicarbonate [cytosol] + prostaglandin d2 [extracellular space] <=> bicarbonate [extracellular space] + reduced glutathione [extracellular space] + prostaglandin d2 [cytosol]
   Genes: G_100771580

1092. Resistance-Nodulation-Cell Division (RND) TCDB:2.A.60.1.2
   reduced glutathione [cytosol] + bicarbonate [cytosol] + prostaglandin-d3 [extracellular space] <=> bicarbonate [extracellular space] + reduced glutathione [extracellular space] + prostaglandin-d3 [cytosol]
   Genes: G_100771580

1093. Organic anion transporter 5 Utilized transport
   prostaglandin-d3 [extracellular space] <=> prostaglandin-d3 [cytosol]

1094. Resistance-Nodulation-Cell Division (RND) TCDB:2.A.60.1.2
   reduced glutathione [cytosol] + bicarbonate [cytosol] + prostaglandin e1 [extracellular space] <=> bicarbonate [extracellular space] + reduced glutathione [extracellular space] + prostaglandin e1 [cytosol]
   Genes: G_100771580

1095. Resistance-Nodulation-Cell Division (RND) TCDB:2.A.60.1.2
   reduced glutathione [cytosol] + bicarbonate [cytosol] + prostaglandin e3 [extracellular space] <=> bicarbonate [extracellular space] + reduced glutathione [extracellular space] + prostaglandin e3 [cytosol]
   Genes: G_100771580

1096. Organic anion transporter 5 Utilized transport
   prostaglandin e3 [extracellular space] <=> prostaglandin e3 [cytosol]
   Genes: G_100758921

1097. Resistance-Nodulation-Cell Division (RND) TCDB:2.A.60.1.2
   reduced glutathione [cytosol] + bicarbonate [cytosol] + prostaglandin-f1alpha [extracellular space] <=> bicarbonate [extracellular space] + reduced glutathione [extracellular space] + prostaglandin-f1alpha [cytosol]
   Genes: G_100771580

1098. Organic anion transporter 5 Utilized transport
   prostaglandin-f1alpha [extracellular space] <=> prostaglandin-f1alpha [cytosol]

1099. Resistance-Nodulation-Cell Division (RND) TCDB:2.A.60.1.2
   reduced glutathione [cytosol] + bicarbonate [cytosol] + prostaglandin f2alpha [extracellular space] <=> bicarbonate [extracellular space] + reduced glutathione [extracellular space] + prostaglandin f2alpha [cytosol]
   Genes: G_100771580

1100. Resistance-Nodulation-Cell Division (RND) TCDB:2.A.60.1.2
   reduced glutathione [cytosol] + bicarbonate [cytosol] + prostaglandin-f2beta [extracellular space] <=> bicarbonate [extracellular space] + reduced glutathione [extracellular space] + prostaglandin-f2beta [cytosol]
   Genes: G_100771580

1101. Organic anion transporter 5 Utilized transport
   prostaglandin-f2beta [extracellular space] <=> prostaglandin-f2beta [cytosol]

1102. Resistance-Nodulation-Cell Division (RND) TCDB:2.A.60.1.2
   reduced glutathione [cytosol] + bicarbonate [cytosol] + prostaglandin-g2 [extracellular space] <=> bicarbonate [extracellular space] + reduced glutathione [extracellular space] + prostaglandin-g2 [cytosol]
   Genes: G_100771580

1103. Organic anion transporter 5 Utilized transport
   prostaglandin-g2 [extracellular space] <=> prostaglandin-g2 [cytosol]

1104. Resistance-Nodulation-Cell Division (RND) TCDB:2.A.60.1.2
   reduced glutathione [cytosol] + bicarbonate [cytosol] + prostaglandin h2 [extracellular space] <=> bicarbonate [extracellular space] + reduced glutathione [extracellular space] + prostaglandin h2 [cytosol]
   Genes: G_100771580

1105. Resistance-Nodulation-Cell Division (RND) TCDB:2.A.60.1.2
   reduced glutathione [cytosol] + bicarbonate [cytosol] + prostaglandin i2 [extracellular space] <=> bicarbonate [extracellular space] + reduced glutathione [extracellular space] + prostaglandin i2 [cytosol]
   Genes: G_100771580

1106. Organic anion transporter 5 Utilized transport
   prostaglandin i2 [extracellular space] <=> prostaglandin i2 [cytosol]
   Genes: G_100758921

1107. Organic anion transporter 5 Utilized transport
   prostaglandin h2 [extracellular space] <=> prostaglandin h2 [cytosol]
   Genes: G_100758921

1108. prostaglandin uniport
   prostaglandin f2alpha [extracellular space] <=> prostaglandin f2alpha [cytosol]
   Genes: G_100761164 or G_100763203

1109. prostaglandine E1 transport (ATP-dependent)
   atp c10h12n5o13p3 [cytosol] + h2o [cytosol] + prostaglandin e1 [cytosol] => H+ [cytosol] + phosphate [cytosol] + adp c10h12n5o10p2 [cytosol] + prostaglandin e1 [extracellular space]
   Genes: G_100766754

1110. Organic anion transporter 5 Utilized transport
   prostaglandin e1 [extracellular space] <=> prostaglandin e1 [cytosol]
   Genes: G_100758921

1111. Organic anion transporter 5 Utilized transport
   prostaglandin d2 [extracellular space] <=> prostaglandin d2 [cytosol]
   Genes: G_100758921

1112. Organic anion transporter 5 Utilized transport
   prostaglandin c2 [extracellular space] <=> prostaglandin c2 [cytosol]
   Genes: G_100758921

1113. Organic anion transporter 5 Utilized transport
   prostaglandin-b2 [extracellular space] <=> prostaglandin-b2 [cytosol]
   Genes: G_100758921

1114. Organic anion transporter 5 Utilized transport
   prostaglandin-b1 [extracellular space] <=> prostaglandin-b1 [cytosol]
   Genes: G_100758921

1115. Organic anion transporter 5 Utilized transport
   prostaglandin a2 [extracellular space] <=> prostaglandin a2 [cytosol]
   Genes: G_100758921

1116. leukotriene F4 transport
   leukotriene f4 cytosol [extracellular space] <=> leukotriene f4 cytosol [cytosol]

1117. leukotriene B4 transport
   atp c10h12n5o13p3 [cytosol] + h2o [cytosol] + leukotriene b4(1-) [extracellular space] <=> H+ [cytosol] + phosphate [cytosol] + adp c10h12n5o10p2 [cytosol] + 5,12-dihydroxy-6,8,10,14-eicosatetraenoic acid [cytosol]
   Genes: G_100766754

1118. leukotriene A4 transport
   leukotriene a4 cytosol [extracellular space] <=> leukotriene a4 cytosol [cytosol]

1119. Organic anion transporter 5 Utilized transport
   w-hydroxyl arachidonic acid [extracellular space] <=> w-hydroxyl arachidonic acid [cytosol]
   Genes: G_100758921

1120. leukotriene D4 transport
   leukotriene d4 er [extracellular space] <=> leukotriene d4 er [cytosol]

1121. Norepinephrine uniport
   norepinephrine [extracellular space] <=> norepinephrine [cytosol]
   Genes: G_100763775 or G_100761164

1122. Noradrenaline secretion via secretory vesicle (ATP driven)
   2 atp c10h12n5o13p3 [cytosol] + 2 h2o [cytosol] + 3 norepinephrine [cytosol] => 2 H+ [cytosol] + 2 phosphate [cytosol] + 2 adp c10h12n5o10p2 [cytosol] + 3 norepinephrine [extracellular space]
   Genes: G_100755842 or G_100774860

1123. Histamine uniport
   histamine extracellular [extracellular space] <=> histamine extracellular [cytosol]
   Genes: G_100763775 or G_100761164

1124. Histamine secretion via secretory vesicle (ATP driven)
   2 atp c10h12n5o13p3 [cytosol] + 2 h2o [cytosol] + 3 histamine extracellular [cytosol] => 2 H+ [cytosol] + 2 phosphate [cytosol] + 2 adp c10h12n5o10p2 [cytosol] + 3 histamine extracellular [extracellular space]

1125. S-Adenosyl-L-Methionine:Histamine N-Tele-Methyltransferase, Extracellular
   histamine extracellular + s-adenosyl-l-methionine => H+ + s-adenosyl-l-homocysteine + n(tele)-methylhistaminium  (extracellular space)
   Genes: G_100761300

1126. Transport of S-adenosyl-L-homocysteine
   s-adenosyl-l-homocysteine [extracellular space] <=> s-adenosyl-l-homocysteine [cytosol]

1127. Facilitated Diffusion Through Uniport Oct1 into Extracellular Space
   n-methylhistamine [cytosol] <=> n(tele)-methylhistaminium [extracellular space]

1128. Ursodeoxycholic acid 3-sulfate ABC bile acid transporter
   atp c10h12n5o13p3 [cytosol] + h2o [cytosol] + ursodeoxycholic acid 3-sulfate [cytosol] => H+ [cytosol] + phosphate [cytosol] + adp c10h12n5o10p2 [cytosol] + ursodeoxycholic acid 3-sulfate [extracellular space]
   Genes: G_100767558 or G_100766754 or G_100689220 or G_100761503

1129. Ursocholic acid ABC bile acid transporter
   atp c10h12n5o13p3 [cytosol] + h2o [cytosol] + ursocholic acid; 3alpha,7beta,12alpha-trihydroxy-5beta-cholan-24-oic acid; 3alpha,7beta,12alpha-trihydroxy-5beta-cholanic acid; 7beta-hydroxyisocholic acid; 7-epicholic acid [cytosol] => H+ [cytosol] + phosphate [cytosol] + adp c10h12n5o10p2 [cytosol] + ursocholic acid; 3alpha,7beta,12alpha-trihydroxy-5beta-cholan-24-oic acid; 3alpha,7beta,12alpha-trihydroxy-5beta-cholanic acid; 7beta-hydroxyisocholic acid; 7-epicholic acid [extracellular space]
   Genes: G_100767558 or G_100762480 or G_100689220 or G_100766754

1130. Ursocholic acid transport via sodium cotransport
   2 sodium [extracellular space] + ursocholic acid; 3alpha,7beta,12alpha-trihydroxy-5beta-cholan-24-oic acid; 3alpha,7beta,12alpha-trihydroxy-5beta-cholanic acid; 7beta-hydroxyisocholic acid; 7-epicholic acid [extracellular space] => 2 sodium [cytosol] + ursocholic acid; 3alpha,7beta,12alpha-trihydroxy-5beta-cholan-24-oic acid; 3alpha,7beta,12alpha-trihydroxy-5beta-cholanic acid; 7beta-hydroxyisocholic acid; 7-epicholic acid [cytosol]
   Genes: G_100756998 or G_100689396

1131. Tauroursodeoxycholic acid 3-sulfate ABC bile acid transporter
   atp c10h12n5o13p3 [cytosol] + h2o [cytosol] + tauroursodeoxycholic acid 3-sulfate [cytosol] => H+ [cytosol] + phosphate [cytosol] + adp c10h12n5o10p2 [cytosol] + tauroursodeoxycholic acid 3-sulfate [extracellular space]
   Genes: G_100767558 or G_100766754 or G_100689220 or G_100761503

1132. Organic anion transporter 5 Utilized transport
   triiodothyronine [extracellular space] <=> triiodothyronine [cytosol]
   Genes: G_100758921 or G_100762444

1133. T4 transport via facilitated diffusion
   l-thyroxine [extracellular space] <=> l-thyroxine [cytosol]
   Genes: G_100762444

1134. taurohyocholic acid ABC bile acid transporter
   atp c10h12n5o13p3 [cytosol] + h2o [cytosol] + taurohyocholic acid; n-(3alpha,6alpha,7alpha-trihydroxy-5beta-cholan-24-oyl)taurine [cytosol] => H+ [cytosol] + phosphate [cytosol] + adp c10h12n5o10p2 [cytosol] + taurohyocholic acid; n-(3alpha,6alpha,7alpha-trihydroxy-5beta-cholan-24-oyl)taurine [extracellular space]
   Genes: G_100767558 or G_100762480 or G_100767558 or G_100767558 or G_100689220

1135. taurohyocholic acid transport via sodium cotransport
   2 sodium [extracellular space] + taurohyocholic acid; n-(3alpha,6alpha,7alpha-trihydroxy-5beta-cholan-24-oyl)taurine [extracellular space] => 2 sodium [cytosol] + taurohyocholic acid; n-(3alpha,6alpha,7alpha-trihydroxy-5beta-cholan-24-oyl)taurine [cytosol]
   Genes: G_100756998 or G_100689396

1136. Taurodeoxycholic acid 3-sulfate ABC bile acid transporter
   atp c10h12n5o13p3 [cytosol] + h2o [cytosol] + taurodeoxycholic acid 3-sulfate [cytosol] => H+ [cytosol] + phosphate [cytosol] + adp c10h12n5o10p2 [cytosol] + taurodeoxycholic acid 3-sulfate [extracellular space]
   Genes: G_100767558 or G_100766754 or G_100689220 or G_100761503

1137. ABC bile acid transporter
   atp c10h12n5o13p3 [cytosol] + h2o [cytosol] + taurocholic acid c26h45no7s [cytosol] => H+ [cytosol] + phosphate [cytosol] + adp c10h12n5o10p2 [cytosol] + taurocholic acid c26h45no7s [extracellular space]
   Genes: G_100762480 or G_100767558

1138. Bile Acid Transport by ABCa8
   atp c10h12n5o13p3 [cytosol] + h2o [cytosol] + taurocholic acid c26h45no7s [extracellular space] => H+ [cytosol] + phosphate [cytosol] + adp c10h12n5o10p2 [cytosol] + taurocholic acid c26h45no7s [cytosol]
   Genes: G_100773221

1139. bile acid intracellular transport
   taurocholic acid c26h45no7s [extracellular space] <=> taurocholic acid c26h45no7s [cytosol]
   Genes: G_100753765 and G_100751085

1140. taurocholate transport via sodium cotransport
   2 sodium [extracellular space] + taurocholic acid c26h45no7s [extracellular space] => 2 sodium [cytosol] + taurocholic acid c26h45no7s [cytosol]
   Genes: G_100756998 or G_100689396

1141. Na (+)Bile Acid Symporter Active Transport
   sodium [extracellular space] + taurocholic acid c26h45no7s [extracellular space] => sodium [cytosol] + taurocholic acid c26h45no7s [cytosol]
   Genes: G_100756998

1142. Taurochenodeoxycholic acid 3-sulfate ABC bile acid transporter
   atp c10h12n5o13p3 [cytosol] + h2o [cytosol] + taurochenodeoxycholic acid 3-sulfate [cytosol] => H+ [cytosol] + phosphate [cytosol] + adp c10h12n5o10p2 [cytosol] + taurochenodeoxycholic acid 3-sulfate [extracellular space]
   Genes: G_100767558 or G_100766754 or G_100689220 or G_100761503

1143. Taurocholic acid 3-sulfate ABC bile acid transporter
   atp c10h12n5o13p3 [cytosol] + h2o [cytosol] + taurocholic acid 3-sulfate [cytosol] => H+ [cytosol] + phosphate [cytosol] + adp c10h12n5o10p2 [cytosol] + taurocholic acid 3-sulfate [extracellular space]
   Genes: G_100767558 or G_100766754 or G_100689220 or G_100761503

1144. prostaglandin uniport
   prostaglandin e2 [extracellular space] <=> prostaglandin e2 [cytosol]
   Genes: G_100761164 or G_100763203

1145. prostaglandine E2 transport (ATP-dependent)
   atp c10h12n5o13p3 [cytosol] + h2o [cytosol] + prostaglandin e2 [cytosol] => H+ [cytosol] + phosphate [cytosol] + adp c10h12n5o10p2 [cytosol] + prostaglandin e2 [extracellular space]
   Genes: G_100766754

1146. Organic anion transporter 5 Utilized transport
   leukotriene c4 er [extracellular space] <=> leukotriene c4 er [cytosol]
   Genes: G_100758921

1147. Lithocholic acid 3-sulfate ABC bile acid transporter
   atp c10h12n5o13p3 [cytosol] + h2o [cytosol] + lithocholic acid 3-sulfate [cytosol] => H+ [cytosol] + phosphate [cytosol] + adp c10h12n5o10p2 [cytosol] + lithocholic acid 3-sulfate [extracellular space]
   Genes: G_100767558 or G_100766754 or G_100689220 or G_100761503

1148. Isocholic acid ABC bile acid transporter
   atp c10h12n5o13p3 [cytosol] + h2o [cytosol] + isochenodeoxycholic acid; 3beta,7alpha,12alpha-trihydroxy-5beta-cholanic acid [cytosol] => H+ [cytosol] + phosphate [cytosol] + adp c10h12n5o10p2 [cytosol] + isochenodeoxycholic acid; 3beta,7alpha,12alpha-trihydroxy-5beta-cholanic acid [extracellular space]
   Genes: G_100767558 or G_100762480 or G_100689220 or G_100766754

1149. Isocholic acid transport via sodium cotransport
   2 sodium [extracellular space] + isochenodeoxycholic acid; 3beta,7alpha,12alpha-trihydroxy-5beta-cholanic acid [extracellular space] => 2 sodium [cytosol] + isochenodeoxycholic acid; 3beta,7alpha,12alpha-trihydroxy-5beta-cholanic acid [cytosol]
   Genes: G_100756998 or G_100689396

1150. Isochenodeoxycholic acid ABC bile acid transporter
   atp c10h12n5o13p3 [cytosol] + h2o [cytosol] + isochenodeoxycholic acid; 3beta,7alpha-dihydroxy-5beta-cholanic acid [cytosol] => H+ [cytosol] + phosphate [cytosol] + adp c10h12n5o10p2 [cytosol] + isochenodeoxycholic acid; 3beta,7alpha-dihydroxy-5beta-cholanic acid [extracellular space]
   Genes: G_100767558 or G_100762480 or G_100689220 or G_100766754

1151. Isochenodeoxycholic acid transport via sodium cotransport
   2 sodium [extracellular space] + isochenodeoxycholic acid; 3beta,7alpha-dihydroxy-5beta-cholanic acid [extracellular space] => 2 sodium [cytosol] + isochenodeoxycholic acid; 3beta,7alpha-dihydroxy-5beta-cholanic acid [cytosol]
   Genes: G_100756998 or G_100689396

1152. hyocholic acid ABC bile acid transporter
   atp c10h12n5o13p3 [cytosol] + h2o [cytosol] + hyocholic acid; gamma-muricholate [cytosol] => H+ [cytosol] + phosphate [cytosol] + adp c10h12n5o10p2 [cytosol] + hyocholic acid; gamma-muricholate [extracellular space]
   Genes: G_100767558 or G_100762480 or G_100767558 or G_100767558 or G_100689220

1153. hyocholic acid transport via sodium cotransport
   2 sodium [extracellular space] + hyocholic acid; gamma-muricholate [extracellular space] => 2 sodium [cytosol] + hyocholic acid; gamma-muricholate [cytosol]
   Genes: G_100756998 or G_100689396

1154. Bile salt transport (hyocholic acid)
   hyocholic acid; gamma-muricholate [cytosol] <=> hyocholic acid; gamma-muricholate [endoplasmic reticulum]

1155. oxalate transport via bicarbonate countertransport
   2 bicarbonate [cytosol] + oxalate [extracellular space] => oxalate [cytosol] + 2 bicarbonate [extracellular space]
   Genes: G_103159861 or G_100757051 or G_100760402 or G_100767475 or G_100762932

1156. chloride transport via oxalate countertransport (2:1)
   oxalate [cytosol] + 2 chloride [extracellular space] => 2 chloride [cytosol] + oxalate [extracellular space]
   Genes: G_100760402

1157. sulfate transport via oxalate countertransport (2:1)
   oxalate [cytosol] + 2 sulfate [extracellular space] => 2 sulfate [cytosol] + oxalate [extracellular space]
   Genes: G_100760402 or G_103159861 or G_100762932

1158. sulfate transport via sodium symport
   2 sodium [extracellular space] + sulfate [extracellular space] <=> sulfate [cytosol] + 2 sodium [cytosol]
   Genes: G_100771284

1159. Active transport
   atp c10h12n5o13p3 [cytosol] + h2o [cytosol] + sulfate [cytosol] => H+ [cytosol] + phosphate [cytosol] + adp c10h12n5o10p2 [cytosol] + sulfate [extracellular space]

1160. HMR_7700
   3 sodium [extracellular space] + sulfate [extracellular space] => sulfate [cytosol] + 3 sodium [cytosol]
   Genes: G_100757983 or G_100771284

1161. Zinc (Zn2+)-Iron (Fe2+) Permease (Zip), Tcdb:2.A.53.2.2
   bicarbonate [cytosol] + sulfate [extracellular space] => sulfate [cytosol] + bicarbonate [extracellular space]
   Genes: G_103159861

1162. Ursodeoxycholic acid transport via sodium cotransport
   2 sodium [extracellular space] + ursodeoxycholate [extracellular space] => 2 sodium [cytosol] + ursodeoxycholate [cytosol]
   Genes: G_100756998 or G_100689396

1163. HMR 6989
   sodium [extracellular space] + iodide [extracellular space] => iodide [cytosol] + sodium [cytosol]
   Genes: G_100753604

1164. Iodide uniport
   iodide [extracellular space] <=> iodide [cytosol]
   Genes: G_100773217

1165. Na+ / iodide cotransport
   2 sodium [extracellular space] + iodide [extracellular space] <=> iodide [cytosol] + 2 sodium [cytosol]
   Genes: G_100753604

1166. chloride transport via hydroxide countertransport (2:1)
   hydroxide ion ho [cytosol] + 2 chloride [extracellular space] => hydroxide ion ho [extracellular space] + 2 chloride [cytosol]
   Genes: G_100760402 or G_100760402 or G_100760402

1167. Transport of Trans-4-Coumarate, Extracellular
   hydroxide ion ho [extracellular space] + 4-Coumarate [cytosol] <=> hydroxide ion ho [cytosol] + 4-Coumarate [extracellular space]
   Genes: G_100769171

1168. tetrahydrofolate transport via anion exchange
   hydroxide ion ho [cytosol] + 5,6,7,8-tetrahydrofolate [extracellular space] <=> 5,6,7,8-tetrahydrofolate [cytosol] + hydroxide ion ho [extracellular space]
   Genes: G_100689407

1169. Thiamine monophosphate transport in via anion antiport
   hydroxide ion ho [cytosol] + thiamin monophosphate [extracellular space] <=> hydroxide ion ho [extracellular space] + thiamin monophosphate [cytosol]
   Genes: G_100763232 or G_100757463 or G_100689407

1170. Thiamine triphosphate transport in via anion antiport
   3 hydroxide ion ho [extracellular space] + thiamin triphosphate c12h16n4o10p3s [cytosol] => 3 hydroxide ion ho [cytosol] + thiamin triphosphate c12h16n4o10p3s [extracellular space]
   Genes: G_100763232 or G_100757463 or G_100689407

1171. Carnitine Transport by Atb0
   2 sodium [extracellular space] + chloride [extracellular space] + l-carnitine [extracellular space] => 2 sodium [cytosol] + chloride [cytosol] + l-carnitine [cytosol]
   Genes: G_100751194

1172. L-carnitine reversible transport
   sodium [cytosol] + l-carnitine [extracellular space] <=> sodium [extracellular space] + l-carnitine [cytosol]
   Genes: G_100755796

1173. L-carnitine outward transport (H+ antiport)
   H+ [extracellular space] + l-carnitine [cytosol] => H+ [cytosol] + l-carnitine [extracellular space]
   Genes: G_100762019

1174. L-carnitine inward transport by Na+ symport
   sodium [extracellular space] + l-carnitine [extracellular space] => sodium [cytosol] + l-carnitine [cytosol]
   Genes: G_100755796 or G_100762019

1175. HMR 9602
   3 sodium [extracellular space] + beta-alanine [extracellular space] + 2 chloride [extracellular space] => beta-alanine [cytosol] + 3 sodium [cytosol] + 2 chloride [cytosol]
   Genes: G_100752445

1176. B-alanine secretion via secretory vesicle (ATP driven)
   atp c10h12n5o13p3 [cytosol] + h2o [cytosol] + 3 beta-alanine [cytosol] => H+ [cytosol] + phosphate [cytosol] + adp c10h12n5o10p2 [cytosol] + 3 beta-alanine [extracellular space]
   Genes: G_100760747

1177. Amino acid transporter ATB0+ Facilitated diffusion
   beta-alanine [cytosol] <=> beta-alanine [extracellular space]

1178. transport of beta alanine into the intestinal cells by beta transport system
   2 sodium [extracellular space] + beta-alanine [extracellular space] + chloride [extracellular space] => beta-alanine [cytosol] + 2 sodium [cytosol] + chloride [cytosol]
   Genes: G_100765478

1179. HMR 9603
   3 sodium [extracellular space] + 2 chloride [extracellular space] + glycine betaine [extracellular space] => glycine betaine [cytosol] + 3 sodium [cytosol] + 2 chloride [cytosol]
   Genes: G_100752445

1180. Betaine transport (sodium symport) (1:1)
   sodium [extracellular space] + glycine betaine [extracellular space] <=> glycine betaine [cytosol] + sodium [cytosol]
   Genes: G_100755796

1181. HMR 9613
   2 sodium [extracellular space] + 4-aminobutanoate [extracellular space] + chloride [extracellular space] => 4-aminobutanoate [cytosol] + 2 sodium [cytosol] + chloride [cytosol]
   Genes: G_100752749 or G_100752493 or G_100760370

1182. Na+-Cl- cotransport
   sodium [extracellular space] + chloride [extracellular space] => sodium [cytosol] + chloride [cytosol]
   Genes: G_100758081

1183. transport of taurine into the intestinal cells by beta transport system
   taurine c2h7no3s [extracellular space] + 2 sodium [extracellular space] + chloride [extracellular space] => 2 sodium [cytosol] + chloride [cytosol] + taurine c2h7no3s [cytosol]
   Genes: G_100765478

1184. taurine transport (sodium symport) (2:1)
   taurine c2h7no3s [extracellular space] + 2 sodium [extracellular space] <=> 2 sodium [cytosol] + taurine c2h7no3s [cytosol]
   Genes: G_100765478

1185. Neurotransmitter:Sodium Symporter (Nss) Tcdb:2.A.22.3.3
   taurine c2h7no3s [extracellular space] + sodium [extracellular space] + chloride [extracellular space] => sodium [cytosol] + chloride [cytosol] + taurine c2h7no3s [cytosol]
   Genes: G_100765478

1186. transport of L-OH-Proline by the apical IMINO amino acid transporters in kidney and intestine
   2 sodium [extracellular space] + trans 4 hydroxy l proline c5h9no3 [extracellular space] + chloride [extracellular space] => trans 4 hydroxy l proline c5h9no3 [cytosol] + 2 sodium [cytosol] + chloride [cytosol]
   Genes: G_100760123 and G_100772257

1187. exit of hydroxy-proline across the basolateral surface of enterocytes
   trans 4 hydroxy l proline c5h9no3 [cytosol] + sodium [extracellular space] <=> sodium [cytosol] + trans 4 hydroxy l proline c5h9no3 [extracellular space]
   Genes: G_100689351

1188. Transport of trans-4-hydroxy-L-proline
   trans 4 hydroxy l proline c5h9no3 [extracellular space] <=> trans 4 hydroxy l proline c5h9no3 [mitochondrion]

1189. Formate/Lactate extracellular transport
   (s)-lactate [cytosol] + formate [extracellular space] <=> formate [cytosol] + (s)-lactate [extracellular space]
   Genes: G_100775004

1190. Formate/Butyrate extracellular transport
   butyrate (n-c4:0) [cytosol] + formate [extracellular space] <=> formate [cytosol] + butyrate (n-c4:0) [extracellular space]
   Genes: G_100775004

1191. butyrate transport by SMCT1
   sodium [extracellular space] + butyrate (n-c4:0) [extracellular space] <=> sodium [cytosol] + butyrate (n-c4:0) [cytosol]
   Genes: G_100773217

1192. Butyrate transport via proton symport, reversible
   H+ [extracellular space] + butyrate (n-c4:0) [extracellular space] <=> H+ [cytosol] + butyrate (n-c4:0) [cytosol]
   Genes: G_100775004

1193. Major Facilitator(MFS) TCDB:2.A.1.13.1
   butyrate (n-c4:0) [cytosol] + pyruvate [extracellular space] <=> pyruvate [cytosol] + butyrate (n-c4:0) [extracellular space]
   Genes: G_100775004

1194. 2-oxoglutarate/Butyrate extracellular transport
   2-oxoglutarate [extracellular space] + butyrate (n-c4:0) [cytosol] <=> 2-oxoglutarate [cytosol] + butyrate (n-c4:0) [extracellular space]
   Genes: G_100775004

1195. 2-oxoglutarate/Lactate extracellular transport
   (s)-lactate [cytosol] + 2-oxoglutarate [extracellular space] <=> 2-oxoglutarate [cytosol] + (s)-lactate [extracellular space]
   Genes: G_100775004

1196. 2-oxoglutarate/retinoate extracellular transport
   2-oxoglutarate [extracellular space] + retinoate [cytosol] <=> 2-oxoglutarate [cytosol] + retinoate [extracellular space]
   Genes: G_100775004

1197. Formate/retinoate extracellular transport
   formate [extracellular space] + retinoate [cytosol] <=> formate [cytosol] + retinoate [extracellular space]
   Genes: G_100775004

1198. Formate/3-hydroxybutyrate extracellular transport
   (r)-3-hydroxybutanoate [cytosol] + formate [extracellular space] <=> formate [cytosol] + (r)-3-hydroxybutanoate [extracellular space]
   Genes: G_100775004

1199. Major Facilitator(MFS) TCDB:2.A.1.13.1
   (r)-3-hydroxybutanoate [cytosol] + propionate (n-c3:0) [extracellular space] <=> (r)-3-hydroxybutanoate [extracellular space] + propionate (n-c3:0) [cytosol]
   Genes: G_100775004

1200. 3-hydroxybutyrate/lactate extracellular transport
   (s)-lactate [extracellular space] + (r)-3-hydroxybutanoate [cytosol] <=> (s)-lactate [cytosol] + (r)-3-hydroxybutanoate [extracellular space]
   Genes: G_100775004

1201. Butyrate/3-hydroxybutyrate extracellular transport
   (r)-3-hydroxybutanoate [cytosol] + butyrate (n-c4:0) [extracellular space] <=> (r)-3-hydroxybutanoate [extracellular space] + butyrate (n-c4:0) [cytosol]
   Genes: G_100775004

1202. 3-hydroxybutyrate/retinoate extracellular transport
   (r)-3-hydroxybutanoate [cytosol] + retinoate [extracellular space] <=> (r)-3-hydroxybutanoate [extracellular space] + retinoate [cytosol]
   Genes: G_100775004

1203. Major Facilitator(MFS) TCDB:2.A.1.13.1
   retinoate [cytosol] + propionate (n-c3:0) [extracellular space] <=> propionate (n-c3:0) [cytosol] + retinoate [extracellular space]
   Genes: G_100775004

1204. Propionate Transport by Smct1
   sodium [extracellular space] + propionate (n-c3:0) [extracellular space] <=> sodium [cytosol] + propionate (n-c3:0) [cytosol]
   Genes: G_100773217

1205. Major Facilitator(MFS) TCDB:2.A.1.13.1
   propionate (n-c3:0) [cytosol] + pyruvate [extracellular space] <=> pyruvate [cytosol] + propionate (n-c3:0) [extracellular space]
   Genes: G_100775004

1206. Major Facilitator(MFS) TCDB:2.A.1.13.1
   (s)-lactate [cytosol] + propionate (n-c3:0) [extracellular space] <=> (s)-lactate [extracellular space] + propionate (n-c3:0) [cytosol]
   Genes: G_100775004

1207. Transport of 15-Keto-Prostaglandin F2A, Lactate Antiport
   15-keto-prostaglandin f2a [cytosol] + (s)-lactate [extracellular space] <=> (s)-lactate [cytosol] + 15-keto-prostaglandin f2a [extracellular space]
   Genes: G_100757367

1208. HMR 9622
   (s)-lactate [cytosol] + urate c5h4n4o3 [extracellular space] => (s)-lactate [extracellular space] + urate c5h4n4o3 [cytosol]
   Genes: G_100756772

1209. L-lactate reversible transport via proton symport
   H+ [extracellular space] + (s)-lactate [extracellular space] <=> H+ [cytosol] + (s)-lactate [cytosol]
   Genes: G_100768407 or G_100756769 or G_100775004 or G_100772122 or G_100689246

1210. L-lactate reversible transport via sodium symport
   sodium [extracellular space] + (s)-lactate [extracellular space] <=> (s)-lactate [cytosol] + sodium [cytosol]
   Genes: G_100773217

1211. L-lactate reversible transport via sodium symport
   2 sodium [extracellular space] + (s)-lactate [extracellular space] <=> (s)-lactate [cytosol] + 2 sodium [cytosol]
   Genes: G_100773217 or G_100760313

1212. Major Facilitator(MFS) TCDB:2.A.1.13.1
   (s)-lactate [cytosol] + pyruvate [extracellular space] <=> pyruvate [cytosol] + (s)-lactate [extracellular space]
   Genes: G_100775004

1213. Butyrate/Acetoacetate extracellular transport
   (s)-lactate [extracellular space] + butyrate (n-c4:0) [cytosol] <=> (s)-lactate [cytosol] + butyrate (n-c4:0) [extracellular space]
   Genes: G_100775004

1214. Major Facilitator(MFS) TCDB:2.A.1.13.1
   butyrate (n-c4:0) [cytosol] + propionate (n-c3:0) [extracellular space] <=> butyrate (n-c4:0) [extracellular space] + propionate (n-c3:0) [cytosol]
   Genes: G_100775004

1215. Butyrate/retinoate extracellular transport
   butyrate (n-c4:0) [extracellular space] + retinoate [cytosol] <=> butyrate (n-c4:0) [cytosol] + retinoate [extracellular space]
   Genes: G_100775004

1216. Lactate/retinoate extracellular transport
   (s)-lactate [extracellular space] + retinoate [cytosol] <=> (s)-lactate [cytosol] + retinoate [extracellular space]
   Genes: G_100775004

1217. urate export from cytosol
   urate c5h4n4o3 [cytosol] => urate c5h4n4o3 [extracellular space]
   Genes: G_100754527

1218. ATP-binding Cassette (ABC) TCDB:3.A.1.208.7
   atp c10h12n5o13p3 [cytosol] + h2o [cytosol] + urate c5h4n4o3 [cytosol] => H+ [cytosol] + phosphate [cytosol] + adp c10h12n5o10p2 [cytosol] + urate c5h4n4o3 [extracellular space]
   Genes: G_100766754

1219. Transport of 5-oxoprolinate
   2 sodium [extracellular space] + 5-oxoproline [extracellular space] <=> 5-oxoproline [cytosol] + 2 sodium [cytosol]

1220. hydroxylated testosterone transport
   6 beta hydroxy testosterone [cytosol] <=> 6 beta hydroxy testosterone [extracellular space]

1221. Transport of 7-Ketolithocholate, Active Transport
   atp c10h12n5o13p3 [cytosol] + h2o [cytosol] + 7-ketolithocholate [cytosol] => H+ [cytosol] + phosphate [cytosol] + adp c10h12n5o10p2 [cytosol] + 7-ketolithocholate [extracellular space]
   Genes: G_100762480 or G_100767558 or G_100689220

1222. Transport of 7-Ketolithocholate, Sodium Symport
   sodium [cytosol] + 7-ketolithocholate [cytosol] <=> sodium [extracellular space] + 7-ketolithocholate [extracellular space]
   Genes: G_100756998 or G_100689396

1223. acetaldehyde reversible transport
   acetaldehyde [extracellular space] <=> acetaldehyde [cytosol]

1224. acetyl-coa transport
   acetyl-coa [cytosol] <=> acetyl-coa [Golgi apparatus]
   Genes: G_100756415

1225. acetone transport via proton symport
   H+ [extracellular space] + Acetone [extracellular space] <=> H+ [cytosol] + Acetone [cytosol]
   Genes: G_100775004 or G_100772122 or G_100768407

1226. blood group intracellular transport
   type iiia glycolipid [extracellular space] <=> type iiia glycolipid [cytosol]

1227. blood group intracellular transport
   type iiiab [extracellular space] <=> type iiiab [cytosol]

1228. blood group intracellular transport
   3',8'-ld1 [extracellular space] <=> 3',8'-ld1 [cytosol]

1229. blood group intracellular transport
   vi3neuac-nlc6cer [extracellular space] <=> vi3neuac-nlc6cer [cytosol]

1230. Diffusion of N(2)-Acetyl-L-Ornithine
   n2-acetyl-l-ornithine [cytosol] <=> n2-acetyl-l-ornithine [extracellular space]

1231. Transport of O-Acetylcarnitine
   sodium [cytosol] + o acetylcarnitine c9h17no4 [cytosol] <=> sodium [extracellular space] + o-acetylcarnitine [extracellular space]
   Genes: G_100755796